One subsystem of 1196174.3 (emmamglass/PATHGENN), a genome-scale metabolic model of Listeria monocytogenes serotype 4b str. 02-6679: 64 reactions and 55 genes.
The model file names no subsystems; reactions are grouped by the subsystem or pathway that their identifiers have in BiGG, VMH, KEGG or MetaCyc, so a group may be only a fragment of its pathway.
Identifiers like lmf:LMOf2365_1859 are KEGG genes, often of other species, which seem to stand in for this genome's matching genes.

- Orotidylic acid + PPi + H+ <=> PRPP + Orotate in the cytosol. OPRT (EC 2.4.2.10), encoded by lmf:LMOf2365_1859.
- Uracil + PRPP => PPi + H+ + UMP in the cytosol. UMP diphosphorylase (EC 2.4.2.9), encoded by lmo:lmo2538 or lmf:LMOf2365_1868.
- ITP + Uridine <=> IDP + H+ + UMP in the cytosol. ITP:uridine 5'-phosphotransferase (EC 2.7.1.48), encoded by lmf:LMOf2365_1516.
- ITP + Cytidine <=> CMP + H+ + IDP in the cytosol. ITP:cytidine 5'-phosphotransferase (EC 2.7.1.48), encoded by lmf:LMOf2365_1516.
- dUTP + Uridine <=> dUDP + H+ + UMP in the cytosol. dUTP:uridine 5'-phosphotransferase (EC 2.7.1.48), encoded by lmf:LMOf2365_1516.
- dGTP + Uridine <=> dGDP + H+ + UMP in the cytosol. dGTP:uridine 5'-phosphotransferase (EC 2.7.1.48), encoded by lmf:LMOf2365_1516.
- GTP + Uridine <=> GDP + H+ + UMP in the cytosol. GTP:uridine 5'-phosphotransferase (EC 2.7.1.48), encoded by lmf:LMOf2365_1516.
- UTP + Uridine <=> UDP + H+ + UMP in the cytosol. UTP:uridine 5'-phosphotransferase (EC 2.7.1.48), encoded by lmf:LMOf2365_1516.
- Uridine + dCTP <=> H+ + UMP + dCDP in the cytosol. dCTP:uridine 5'-phosphotransferase (EC 2.7.1.48), encoded by lmf:LMOf2365_1516.
- Uridine + TTP <=> H+ + UMP + dTDP in the cytosol. dTTP:uridine 5'-phosphotransferase (EC 2.7.1.48), encoded by lmf:LMOf2365_1516.
- ATP + Uridine <=> ADP + H+ + UMP in the cytosol. ATP:uridine 5'-phosphotransferase (EC 2.7.1.48), encoded by lmf:LMOf2365_1516.
- dATP + Uridine <=> H+ + UMP + dADP in the cytosol. dATP:uridine 5'-phosphotransferase (EC 2.7.1.48), encoded by lmf:LMOf2365_1516.
- H2O + UMP => Phosphate + Uridine in the cytosol. Rxnqt-4150 (EC 3.1.3.5), encoded by lmc:Lm4b_00134 or bck:BCO26_2186 or pdh:B9T62_01610.
- Cytidine + H2O + H+ <=> Uridine + NH3 in the cytosol. Cytidine Deaminase (EC 3.5.4.5), encoded by lmo:lmo1463 or sagp:V193_04415.
- Phosphate + Uridine <=> Ribose 1-phosphate + Uracil in the cytosol. Uridine:Phosphate Alpha-D-Ribosyltransferase (EC 2.4.2.2, 2.4.2.3), encoded by lmf:LMOf2365_2016.
- Phosphate + Deoxyuridine <=> Uracil + deoxyribose-1-phosphate in the cytosol. deoxyuridine:orthophosphate 2-deoxy-D-ribosyltransferase (EC 2.4.2.1, 2.4.2.23, 2.4.2.3), encoded by lmf:LMOf2365_2016 or lmo:lmo1856 or lmf:LMOf2365_1983.
- Uracil + ribose-5-phosphate <=> Pseudouridine 5'-phosphate + H2O in the cytosol. 5-ribosyluracil 5-phosphate synthetase (EC 3.2.-.-, 4.2.1.70), encoded by lmoj:LM220_20920.
- Pseudouridine + ATP <=> ADP + H+ + Pseudouridine 5'-phosphate in the cytosol. ATP:pseudouridine 5'-phosphotransferase (EC 2.7.1.83), encoded by lmf:LMOf2365_2311.
- Phosphate + Thymidine <=> deoxyribose-1-phosphate + Thymine in the cytosol. Thymidine:Phosphate Deoxy-Alpha-D-Ribosyltransferase (EC 2.4.2.2, 2.4.2.4), encoded by lmf:LMOf2365_2016.
- 5-Methylcytosine + H2O + H+ <=> Thymine + NH3 in the cytosol. 5-Methylcytosine aminohydrolase (EC 3.5.4.1), encoded by sfa:Sfla_2548.
- Cytosine + Ribose 1-phosphate => Phosphate + Cytidine in the cytosol. Cytidine:orthophosphate alpha-D-ribosyltransferase (EC 2.4.2.2), encoded by lmf:LMOf2365_2016.
- dCTP + Cytidine <=> CMP + H+ + dCDP in the cytosol. dCTP:cytidine 5'-phosphotransferase (EC 2.7.1.48), encoded by lmf:LMOf2365_1516.
- dCDP + H2O => dCMP + Phosphate + 2 H+ in the cytosol. dCDP nucleotidohydrolase (EC 3.6.1.12, 3.6.1.6), encoded by tgr:Tgr7_0591.
- H2O + dCMP => Phosphate + Deoxycytidine in the cytosol. 5'-Nucleotidase (Dcmp) (EC 3.1.3.-, 3.1.3.5), encoded by lmc:Lm4b_00134 or bck:BCO26_2186 or pam:PANA_2639 or pdh:B9T62_01610.
- Deoxycytidine + H2O + H+ <=> Deoxyuridine + NH3 in the cytosol. Deoxycytidine aminohydrolase (EC 3.5.4.14, 3.5.4.5), encoded by lmo:lmo1463 or sagp:V193_04415.
- ATP + Deoxyuridine <=> ADP + H+ + dUMP in the cytosol. ATP:deoxyuridine 5'-phosphotransferase (EC 2.7.1.21), encoded by lmf:LMOf2365_2517.
- 5-10-Methylenetetrahydrofolate + dUMP => dTMP + Dihydrofolate in the cytosol. 5,10-Methylenetetrahydrofolate:dUMP C-methyltransferase (EC 2.1.1.45), encoded by lmf:LMOf2365_1904.
- H2O + dTMP => Thymidine + Phosphate in the cytosol. 5'-nucleotidase (dTMP) (EC 3.1.3.35, 3.1.3.5), encoded by lmc:Lm4b_00134 or bck:BCO26_2186 or pam:PANA_2639 or pdh:B9T62_01610.
- Thymidine + ATP <=> dTMP + ADP + H+ in the cytosol. ATP:thymidine 5'-phosphotransferase (EC 2.7.1.21), encoded by lmf:LMOf2365_2517.
- ATP + H+ + dTMP <=> ADP + dTDP in the cytosol. Thymidylate Kinase (EC 2.7.4.12, 2.7.4.13, 2.7.4.9), encoded by lmt:LMRG_02240.
- TTP + Cytidine <=> dTDP + CMP + H+ in the cytosol. dTTP:cytidine 5'-phosphotransferase (EC 2.7.1.48), encoded by lmf:LMOf2365_1516.
- ATP + dTDP <=> ADP + TTP in the cytosol. Dtdp Phosphotransferase (EC 2.7.4.6), encoded by lmf:LMOf2365_1958.
- H2O + dUMP => Phosphate + Deoxyuridine in the cytosol. 5'-Nucleotidase (Dump) (EC 3.1.3.5), encoded by lmc:Lm4b_00134 or bck:BCO26_2186 or pam:PANA_2639 or pdh:B9T62_01610.
- H2O + H+ + dCMP <=> NH3 + dUMP in the cytosol. Dcmp Aminohydrolase (EC 3.5.4.12), encoded by lmf:LMOf2365_1502.
- ATP + H+ + dUMP <=> ADP + dUDP in the cytosol. ATP:dUMP phosphotransferase (EC 2.7.4.4, 2.7.4.9), encoded by lmt:LMRG_02240.
- dUTP + Cytidine <=> CMP + H+ + dUDP in the cytosol. dUTP:cytidine 5'-phosphotransferase (EC 2.7.1.48), encoded by lmf:LMOf2365_1516.
- UDP + trdrd <=> H2O + dUDP + trdox in the cytosol. 2'-Deoxyuridine 5'-diphosphate:oxidized-thioredoxin (EC 1.17.4.1), encoded by lmo:lmo2155 or lmf:LMOf2365_2186 or naa:Nps_03390.
- ATP + dUDP <=> ADP + dUTP in the cytosol. Dudp Phosphotransferase (EC 2.7.4.6), encoded by lmf:LMOf2365_1958.
- H2O + dUTP => PPi + 2 H+ + dUMP in the cytosol. Dutp Pyrophosphatase (EC 3.6.1.19, 3.6.1.23), encoded by lmc:Lm4b_01705 or gct:GC56T3_0826 or lmh:LMHCC_1414 or ntr:B0W44_04475.
- trdox + NADPH + H+ <=> trdrd + NADP in the cytosol. Thioredoxin Reductase (Nadph) (EC 1.6.4.5, 1.8.1.9), encoded by cte:CT1512 or hcv:FTV88_2844 or lmo:lmo2478 or rop:ROP_71870 or elm:ELI_0642 or git:C6V83_10585 or nom:AAT17_03620 or mgi:Mflv_0987 or mvq:MYVA_2637 or chg:AXF12_10775.
- CDP + trdrd <=> H2O + dCDP + trdox in the cytosol. 2'-Deoxycytidine diphosphate:oxidized-thioredoxin 2'-oxidoreductase (EC 1.17.4.1), encoded by lmo:lmo2155 or lmf:LMOf2365_2186 or naa:Nps_03390.
- ATP + H+ + dCMP <=> ADP + dCDP in the cytosol. Cytidylate Kinase (EC 2.7.4.14, 2.7.4.25), encoded by lmf:LMOf2365_1968.
- ATP + dCDP <=> ADP + dCTP in the cytosol. Dcdp Phosphotransferase (EC 2.7.4.6), encoded by lmf:LMOf2365_1958.
- dCTP + H2O => PPi + 2 H+ + dCMP in the cytosol. dCTP nucleotidohydrolase (EC 3.6.1.12, 3.6.1.65, 3.6.1.9), encoded by tgr:Tgr7_0591.
- UTP + Cytidine <=> UDP + CMP + H+ in the cytosol. UTP:cytidine 5'-phosphotransferase (EC 2.7.1.48), encoded by lmf:LMOf2365_1516.
- dGTP + Cytidine <=> CMP + H+ + dGDP in the cytosol. dGTP:cytidine 5'-phosphotransferase (EC 2.7.1.48), encoded by lmf:LMOf2365_1516.
- ATP + Cytidine <=> ADP + CMP + H+ in the cytosol. ATP:cytidine 5'-phosphotransferase (EC 2.7.1.-, 2.7.1.213, 2.7.1.48), encoded by lmf:LMOf2365_1516.
- GTP + Cytidine <=> GDP + CMP + H+ in the cytosol. GTP:cytidine 5'-phosphotransferase (EC 2.7.1.-, 2.7.1.48), encoded by lmf:LMOf2365_1516.
- dATP + Cytidine <=> dADP + CMP + H+ in the cytosol. dATP:cytidine 5'-phosphotransferase (EC 2.7.1.48), encoded by lmf:LMOf2365_1516.
- ATP + H+ + UMP <=> ADP + UDP in the cytosol. Ump Kinase (EC 2.7.4.14, 2.7.4.22, 2.7.4.4), encoded by lmf:LMOf2365_1968 or lmo:lmo1313.
- S-Dihydroorotate + NAD <=> NADH + H+ + Orotate in the cytosol. (S)-Dihydroorotate:Nad+ Oxidoreductase (EC 1.3.1.14, 1.3.3.2), encoded by trl:A3L10_06880 or lmc:Lm4b_01849 or tsu:Tresu_2513.
- Hydracrylic acid + NADP <=> 3-Oxopropanoate + NADPH + H+ in the cytosol. 3-Hydroxypropionate:Nadp+ Oxidoreductase (EC 1.1.1.-, 1.1.1.298), encoded by kpd:CW740_11320 or lok:Loa_02425.
- H2O + CMP => Phosphate + Cytidine in the cytosol. Cytidine-5'-Monophosphate Phosphohydrolase (EC 3.1.3.5, 3.1.3.91), encoded by lmc:Lm4b_00134 or bck:BCO26_2186 or pdh:B9T62_01610.
- ATP + CMP + H+ <=> CDP + ADP in the cytosol. Cytidylate Kinase (EC 2.7.4.14, 2.7.4.25), encoded by lmf:LMOf2365_1968.
- ATP + CDP <=> ADP + CTP in the cytosol. ATP:CDP phosphotransferase (EC 2.7.4.6), encoded by lmf:LMOf2365_1958.
- ATP + UDP <=> ADP + UTP in the cytosol. ATP:UDP phosphotransferase (EC 2.7.4.6), encoded by lmf:LMOf2365_1958.
- H2O + ATP + L-Glutamine + UTP => ADP + Phosphate + L-Glutamate + CTP + 2 H+ in the cytosol. CTP synthase (EC 6.3.4.2), encoded by hhm:BN341_18130 or lmf:LMOf2365_2531.
- ATP + NH3 + UTP => ADP + Phosphate + CTP + 2 H+ in the cytosol. Utp:Ammonia Ligase (Adp-Forming) (EC 6.3.4.2), encoded by hhm:BN341_18130 or lmf:LMOf2365_2531.
- 2'-Deoxy-5-hydroxymethylcytidine-5'-diphosphate + ATP <=> 2'-Deoxy-5-hydroxymethylcytidine-5'-triphosphate + ADP in the cytosol. Atp:2'-Deoxy-5-Hydroxymethylcytidine-5'-Diphosphate Phosphotransferase (EC 2.7.4.6), encoded by lmf:LMOf2365_1958.
- H2O + 2 ATP + L-Glutamine + H2CO3 => 2 ADP + Phosphate + L-Glutamate + 2 H+ + Carbamoylphosphate in the cytosol. CARBPSYN-RXN (EC 6.3.5.5), encoded by haxi:HAALTHF_04080n or lmp:MUO_09420 or lmf:LMOf2365_1864.
- Carbamoylphosphate + L-Aspartate => N-Carbamoyl-L-aspartate + Phosphate + H+ in the cytosol. ASPCARBTRANS-RXN (EC 2.1.3.2), encoded by lmf:LMOf2365_1866 or smag:AN936_04810.
- H+ + N-Carbamoyl-L-aspartate <=> H2O + S-Dihydroorotate in the cytosol. Dihydroorotase (EC 3.5.2.3), encoded by lmf:LMOf2365_1865.
- H+ + Orotidylic acid => CO2 + UMP in the cytosol. ODCase (EC 4.1.1.23), encoded by lmf:LMOf2365_1860.
- H2O + H+ + Cytosine => NH3 + Uracil in the cytosol. Cytosine aminohydrolase (EC 3.5.4.1), encoded by sfa:Sfla_2548.

Genes: lmf:LMOf2365_1904, cte:CT1512, hcv:FTV88_2844, lmo:lmo2478, rop:ROP_71870, elm:ELI_0642, git:C6V83_10585, nom:AAT17_03620, mgi:Mflv_0987, mvq:MYVA_2637, chg:AXF12_10775, tgr:Tgr7_0591, lmo:lmo1463, sagp:V193_04415, lmf:LMOf2365_1859, kpd:CW740_11320, lok:Loa_02425, lmf:LMOf2365_1516, lmc:Lm4b_00134, bck:BCO26_2186, pam:PANA_2639, pdh:B9T62_01610, lmf:LMOf2365_1968, lmo:lmo1313, lmc:Lm4b_01705, gct:GC56T3_0826, lmh:LMHCC_1414, ntr:B0W44_04475, lmf:LMOf2365_2016, lmo:lmo1856, lmf:LMOf2365_1983, lmf:LMOf2365_1866, smag:AN936_04810, lmoj:LM220_20920, lmo:lmo2155, lmf:LMOf2365_2186, naa:Nps_03390, trl:A3L10_06880, lmc:Lm4b_01849, tsu:Tresu_2513, lmf:LMOf2365_2311, lmf:LMOf2365_1958, lmf:LMOf2365_2517, lmo:lmo2538, lmf:LMOf2365_1868, haxi:HAALTHF_04080n, lmp:MUO_09420, lmf:LMOf2365_1864, lmf:LMOf2365_1502, lmf:LMOf2365_1860, hhm:BN341_18130, lmf:LMOf2365_2531, lmt:LMRG_02240, lmf:LMOf2365_1865, sfa:Sfla_2548

Subsystem: Pyrimidine metabolism